One subsystem of Diaphorobacter-nitroreducens (paromita98/RECONSTRUCTION-OF-GENOME-SCALE-METABOLIC-MODEL), a genome-scale metabolic model of Diaphorobacter nitroreducens: 3 reactions and 6 genes.

reaction | equation | compartment | EC | gene rule | PMID
3-oxoadipate:NAD+ oxidoreductase | H+ + NADH + Maleylacetate → NAD + 3-Oxoadipate | cytosol | 1.3.1.32 | NZ_CP016278_1_1146172_1147626 or NZ_CP016278_1_1242320_1243795 or NZ_CP016278_1_2094797_2096215 or NZ_CP016278_1_2209637_2208204 or NZ_CP016278_1_470053_468872 or NZ_CP016278_1_747386_745956 | -
3-oxoadipate:NADP+ oxidoreductase | H+ + NADPH + Maleylacetate → NADP + 3-Oxoadipate | cytosol | 1.3.1.32 | NZ_CP016278_1_1146172_1147626 or NZ_CP016278_1_1242320_1243795 or NZ_CP016278_1_2094797_2096215 or NZ_CP016278_1_2209637_2208204 or NZ_CP016278_1_470053_468872 or NZ_CP016278_1_747386_745956 | -
maleylacetate reductase | H+ + NADH + 5-Methylmaleylacetate → NAD + 2-Methyl-3-oxoadipate | cytosol | 1.3.1.32 | NZ_CP016278_1_1146172_1147626 or NZ_CP016278_1_1242320_1243795 or NZ_CP016278_1_2094797_2096215 or NZ_CP016278_1_2209637_2208204 or NZ_CP016278_1_470053_468872 or NZ_CP016278_1_747386_745956 | -

Subsystem: 4-aminophenol degradation